A KEGG organism pathway
Organism: Agarivorans sp. QJM3NY_29 (Prokaryotes > Bacteria > other Gammaproteobacteria > Agarivorans)
Derived from the reference map by orthology, which does not show that the pathway is active here.
Only part of this genome's gene assignments is listed here.

Reactions
  Dihydrolipoylprotein => Lipoylprotein. Dihydrolipoylprotein + NAD+ <=> Lipoylprotein + NADH + H+ (R03815, EC 1.8.1.4). Catalysed by dihydrolipoyl dehydrogenase: lpdA (ACRRS0_11635).
  L-Threonine => L-2-Amino-3-oxobutanoic acid. L-Threonine + NAD+ <=> L-2-Amino-3-oxobutanoic acid + NADH + H+ (R01465, EC 1.1.1.103). Catalysed by threonine 3-dehydrogenase: tdh (ACRRS0_08090).

The pathway described above: Glycine, serine and threonine metabolism - Agarivorans sp. QJM3NY_29
KEGG pathway agaq00260
Class: Metabolism > Amino acid metabolism
